AGORA2 Pseudomonas stutzeri ATCC 14405 CCUG 16156: Starch and sucrose metabolism
Organism: Pseudomonas stutzeri ATCC 14405 CCUG 16156
16 reactions and 15 genes.
Reactions are grouped by the subsystem they have in other AGORA2 strains.

- 8 H2O + starch, structure 1 (1,6-{7[1,4-Glc], 4[1,4-Glc]}) => 8 D-glucose + starch, structure 2 (1,6-{2[1,4-Glc], [1,4-Glc]}) in the periplasm. Alpha-Amylase, Extracellular (Strch1 -> Strch2), periplasmatic, no gene assigned.
- H2O + starch, structure 2 (1,6-{2[1,4-Glc], [1,4-Glc]}) => D-glucose + Maltose in the periplasm. Oligo-1, 6-Glucosidase (Strch2 ->Strch3), Extracellular, periplasmatic, no gene assigned.
- cellobiose + H2O <=> 2 beta D-glucose in the cytoplasm. 1,4-beta-D-Glucan glucohydrolase, reversible (EC 3.2.1.21), encoded by PSTZOBELL_RS13300. MetaNetX MNXR14507.
- ADP alpha-D-glucoside(2-) => ADP + Glycogen + H+ in the cytoplasm. glycogen synthase (ADPGlc) (EC 2.4.1.21), encoded by PSTZOBELL_RS17440. MetaNetX MNXR80378.
- Glycogen + phosphate => D-Glucose 1-phosphate in the cytoplasm. glycogen phosphorylase, encoded by PSTZOBELL_RS03890 or PSTZOBELL_RS06665. MetaNetX MNXR93939.
- H2O + Maltose 6-phosphate => D-Glucose 6-phosphate + D-glucose in the cytoplasm. maltose-6-phosphate hydrolase (EC 3.2.1.122), no gene assigned. MetaNetX MNXR93691.
- D-Glucose 6-phosphate + UDPglucose => H+ + alpha,alpha-Trehalose 6-phosphate + UDP in the cytoplasm. alpha,alpha-trehalose-phosphate synthase (UDP-forming) (EC 2.4.1.15), encoded by PSTZOBELL_RS06555. MetaNetX MNXR69996.
- H2O + alpha,alpha-Trehalose 6-phosphate => phosphate + Trehalose in the cytoplasm. trehalose-phosphatase (EC 3.1.3.12), encoded by PSTZOBELL_RS06560. MetaNetX MNXR5121.
- Trehalose <=> Maltose in the cytoplasm. maltose trehalose isomerase (EC 5.4.99.16), encoded by PSTZOBELL_RS07565 or PSTZOBELL_RS17515 or PSTZOBELL_RS11825. MetaNetX MNXR3648.
- Maltose + maltotriose => D-glucose + Maltotetraose in the cytoplasm. Amylomaltase (maltotriose) (EC 2.4.1.25), encoded by PSTZOBELL_RS17450. MetaNetX MNXR94163.
- Maltose + Maltotetraose => D-glucose + maltopentaose in the cytoplasm. Amylomaltase (maltotetraose) (EC 2.4.1.25), encoded by PSTZOBELL_RS17450. MetaNetX MNXR94164.
- Maltose + maltopentaose => D-glucose + Maltohexaose in the cytoplasm. Amylomaltase (maltopentaose) (EC 2.4.1.25), encoded by PSTZOBELL_RS17450. MetaNetX MNXR94165.
- Maltose + Maltohexaose => D-glucose + maltoheptaose in the cytoplasm. Amylomaltase (maltohexaose) (EC 2.4.1.25), encoded by PSTZOBELL_RS17450. MetaNetX MNXR94166.
- H2O + Maltose => 2 D-glucose in the cytoplasm. Alpha-Glucosidase (EC 3.2.1.20), encoded by PSTZOBELL_RS11830 or PSTZOBELL_RS04955 or PSTZOBELL_RS12450. KEGG R00028; MetaNetX MNXR101350.
- Acetyl-CoA + Maltose <=> Acetyl-maltose + CoA in the cytoplasm. maltose O-acetyltransferase (EC 2.3.1.79), encoded by PSTZOBELL_RS12455. MetaNetX MNXR3392.
- H2O + Trehalose => 2 D-glucose in the cytoplasm. Alpha, Alpha-Trehalase (EC 3.2.1.28), encoded by PSTZOBELL_RS08985. KEGG R06103; MetaNetX MNXR95163.

Genes: PSTZOBELL_RS17450, PSTZOBELL_RS13300, PSTZOBELL_RS03890, PSTZOBELL_RS06665, PSTZOBELL_RS17440, PSTZOBELL_RS11830, PSTZOBELL_RS04955, PSTZOBELL_RS12450, PSTZOBELL_RS12455, PSTZOBELL_RS07565, PSTZOBELL_RS17515, PSTZOBELL_RS11825, PSTZOBELL_RS06560, PSTZOBELL_RS06555, PSTZOBELL_RS08985